One subsystem of Clostridium_bartlettii (ChildrenGutMicrobialGEMs), a genome-scale metabolic model of Intestinibacter bartlettii: 11 reactions.

1. L-aspartate oxidase, EC 1.4.3.16
   L-Aspartate + O2 => H+ + Iminoaspartate + H2O2  (cyrosol)

2. quinolinate synthase, EC 2.5.1.72
   Iminoaspartate + Glycerone-phosphate => H+ + 2 H2O + Phosphate + Quinolinate  (cyrosol)

3. Nicotinate-nucleotide:pyrophosphate phosphoribosyltransferase, EC 2.4.2.19
   2 H+ + Quinolinate + PRPP => CO2 + PPi + Nicotinate ribonucleotide  (cyrosol)

4. ATP:nicotinamide-nucleotide adenylyltransferase, EC 2.7.7.1
   ATP + Nicotinate ribonucleotide <=> PPi + Deamido-NAD  (cyrosol)

5. Deamino-NAD+:ammonia ligase (AMP-forming), EC 6.3.1.5
   ATP + NH3 + Deamido-NAD => NAD + PPi + AMP  (cyrosol)

6. Deamido-NAD+:L-glutamine amido-ligase (AMP-forming), EC 6.3.5.1
   ATP + H2O + L-Glutamine + Deamido-NAD => NAD + PPi + L-Glutamate + AMP  (cyrosol)

7. Nicotinate D-ribonucleotide:pyrophosphate phosphoribosyltransferase, EC 2.4.2.11
   PPi + Nicotinate ribonucleotide <=> H+ + Niacin + PRPP  (cyrosol)

8. Nicotinate D-ribonucleoside:orthophosphate ribosyltransferase, EC 2.4.2.1
   Phosphate + Nicotinate D-ribonucleoside <=> Niacin + Ribose 1-phosphate  (cyrosol)

9. N-Ribosylnicotinamide:orthophosphate ribosyltransferase, EC 2.4.2.1
   Phosphate + N-Ribosylnicotinamide <=> Ribose 1-phosphate + Nicotinamide  (cyrosol)

10. Nicotinamide amidohydrolase, EC 3.5.1.19
   H2O + Nicotinamide => NH3 + Niacin  (cyrosol)

11. ATP:NAD+ 2'-phosphotransferase, EC 2.7.1.23
   ATP + NAD <=> ADP + NADP  (cyrosol)

Subsystem: Nicotinate and nicotinamide metabolism